Exchange/demand reaction in Salmonella enterica subsp enterica serovar Newport str CVM 33953
Subsystem of AGORA2 Salmonella enterica subsp enterica serovar Newport str CVM 33953, a genome-scale metabolic model of Salmonella enterica subsp enterica serovar Newport str CVM 33953, version 2.01. It holds 229 reactions and 115 genes.

1. Demand for ATP, Cytosolic
   ATP + H2O -> ADP + H+ + phosphate  (cytosol)
   MetaNetX MNXR892

2. DNA replication
   -> DNA replication  (cytosol)
   Genes: SEEN953_RS36980 and unknown genes and (WP_001281271.1 or SEEN953_RS39020) and (SEEN953_RS38430 or SEEN953_RS43430 or WP_001276120.1) and SEEN953_RS32585 and unknown gene and SEEN953_RS31835 and (WP_000918865.1 or WP_001141529.1 or WP_000016230.1 or SEEN953_RS26915) and unknown gene and SEEN953_RS42485 and unknown gene and SEEN953_RS44825 and (WP_000072047.1 or SEEN953_RS42475) and SEEN953_RS26770 and SEEN953_RS46520 and (WP_000513592.1 or SEEN953_RS41840) and SEEN953_RS36360 and SEEN953_RS30680 and SEEN953_RS26735 and (WP_000059093.1 or SEEN953_RS42490) and unknown genes

3. Protein biosynthesis
   -> Protein biosynthesis  (cytosol)
   Genes: SEEN953_RS27955 and unknown gene and SEEN953_RS29100 and SEEN953_RS37640 and SEEN953_RS44900 and (SEEN953_RS32965 or SEEN953_RS28250) and SEEN953_RS27970 and SEEN953_RS28000 and SEEN953_RS37625 and SEEN953_RS35905 and SEEN953_RS28045 and SEEN953_RS38180 and SEEN953_RS26050 and SEEN953_RS27940 and SEEN953_RS36930 and SEEN953_RS32595 and SEEN953_RS27975 and SEEN953_RS45885 and SEEN953_RS27795 and SEEN953_RS28085 and SEEN953_RS27965 and SEEN953_RS27590 and SEEN953_RS28040 and SEEN953_RS29350 and SEEN953_RS28050 and SEEN953_RS44800 and SEEN953_RS35430 and unknown gene and SEEN953_RS28090 and (WP_001285174.1 or SEEN953_RS27885) and SEEN953_RS29335 and SEEN953_RS44695 and SEEN953_RS45890 and SEEN953_RS40180 and SEEN953_RS35470 and SEEN953_RS27990 and SEEN953_RS34175 and SEEN953_RS29705 and SEEN953_RS27960 and SEEN953_RS25300 and SEEN953_RS0123965 and SEEN953_RS37620 and SEEN953_RS33430 and SEEN953_RS39730 and SEEN953_RS25310 and unknown gene and SEEN953_RS33440 and SEEN953_RS44520 and SEEN953_RS27935 and SEEN953_RS27800 and SEEN953_RS27930 and SEEN953_RS25305 and SEEN953_RS28015 and SEEN953_RS28025 and SEEN953_RS27585 and SEEN953_RS27995 and SEEN953_RS27920 and SEEN953_RS29105 and SEEN953_RS28055 and SEEN953_RS0124105 and SEEN953_RS28020 and (SEEN953_RS31760 or SEEN953_RS30685) and SEEN953_RS27980 and SEEN953_RS28030 and SEEN953_RS26910 and SEEN953_RS37635 and SEEN953_RS27485 and SEEN953_RS27985 and SEEN953_RS28010 and SEEN953_RS33115 and unknown gene and SEEN953_RS37630 and SEEN953_RS28035 and SEEN953_RS28005 and SEEN953_RS32095 and SEEN953_RS33425 and (SEEN953_RS31765 or SEEN953_RS27945)

4. RNA transcription
   -> RNA transcription  (cytosol)
   Genes: SEEN953_RS25295 and SEEN953_RS26885 and unknown gene and SEEN953_RS29340 and SEEN953_RS25290 and unknown gene and (SEEN953_RS26920 or WP_001120159.1) and unknown gene and SEEN953_RS40345 and (WP_001031038.1 or SEEN953_RS27505) and SEEN953_RS39545 and (WP_000239725.1 or SEEN953_RS42495) and SEEN953_RS27925

Boundary reactions, cytosol, leaves the system: 4-Hydroxy-benzyl alcohol; 5-deoxyribose; 5-Methylthio-D-ribose; S-Adenosyl-4-methylthio-2-oxobutanoate; Hydroquinone; Sodium; Biotin; 5-Deoxyadenosine; [ThiS protein].

Boundary reactions, cytosol, both ways: 4,5-dihydroxy-2,3-pentanedione; Produced biomass; Peptidoglycan polymer (n-1 subunits); 5,6-Dimethylbenzimidazole; Sulfur; Thiocarboxy-[ThiS protein].

Boundary reactions, extracellular space, both ways: (S)-propane-1,2-diol; 1,5-Diaminopentane; 2-Dehydro-3-deoxy-D-gluconate; 2-Demethylmenaquinone 8; (3,4-dihydroxyphenyl)acetate; L-dopa; 3-Hydroxyphenylacetate; 4-Aminobutanoate; (4-hydroxyphenyl)acetaldehyde; 5-Aminosalicylic Acid (Mesalamine); 5-Fluorouracil; 7-Aminoclonazepam; chenodeoxycholate; Acetate; N-Acetyl-5-Aminosalicylic Acid; Acetaldehyde; N-acetyl-D-glucosamine; N-Acetylisoniazid; N-acetylneuraminate; Adenine; Adenosine; Adenosylcobalamin; 2-Oxoglutarate; D-alanine; L-alanine; L-alanyl-L-aspartate; L-alanyl-L-glutamine; L-alanyl-L-glutamate; L-alanylglycine; L-alanyl-L-histidine; L-alanyl-L-leucine; L-alanyl-L-threonine; Allantoin; 7-Amino Nitrozepam; D-Arabinose; L-arabinose; Arabinotriose; Arbutin; L-arginine; L-aspartate; (R)-3-hydroxybutyrate; benzoate; Benzamide; calcium(2+); Cob(I)alamin; Cob(II)alamin; Cadmium; L-cysteinylglycine; Chloramphenicol; Cholate; Citrate; Chloride; Carbon dioxide; Co2+; L-Carnitine; cytosine; crotonobetaine; Cu2+; L-cysteine; Cytidine; Clonazepam; 2-deoxyadenosine; deoxycholic acid; Deoxycytidine; Gemcitabine; 2,2-Difluorodeoxyuridine; glycochenodeoxycholate; Deoxyguanosine; Deoxyinosine; Dimethyl sulfide; Dimethyl sulfoxide; Dopamine; 2-deoxy-D-ribose; Deoxyuridine; Ethanolamine; Ethanol; 5-Fluorocytosine; Fe2+; Fe3+; Ferrichrome; Formate; D-Fructose; L-Fucose 1-phosphate; L-fucose; Fumarate; D-Glucose 6-phosphate; D-Galactose; D-Galactarate; D-Galactonate; galactitol; D-Galacturonate; D-Glucosamine; gamma-butyrobetaine; glycolaldehyde; glycocholate; D-glucose; D-gluconate; D-glucarate(2-); D-glucuronate; L-glutamine; L-glutamate; Glycine; Glycyl-L-asparagine; Glycyl-L-aspartate; glycine betaine; Glycerol; Glycerol 3-phosphate; Gly-Cys; Glycyl-L-glutamine; Glycyl-L-glutamate; Glycylleucine; Glycyl-L-methionine; Glycylphenylalanine; Glycylproline; Glycyl-L-tyrosine; Guanosine; proton; Water; Hydrogen sulfide; Hexadecanoate (n-C16:0); Hg2+; L-histidine; Hypoxanthine; L-Idonate; L-isoleucine; Inosine; Isoniazid; potassium; D-lactate; L-lactate; L-leucine; L-lysine; L-malate; Maltose; Maltohexaose; maltotriose; D-Mannose; D-Mannose 6-phosphate; mannotriose (beta-1,4); Melibiose; methanol; D-Methionine; L-methionine; L-methionyl-L-alanine; L-methionine-R-sulfoxide; L-Methionine Sulfoxide; magnesium; Mn2+; D-Mannitol; Menaquinone 8.

Boundary reactions, extracellular space, both ways: Sodium; Nitrosochloramphenicol; Ammonium; nickel; NMN; Nitrite; Nitrate; Nitrazepam, Benzalin, Neozepam; O2; Oxaloacetate; octadecanoate (n-C18:0); Ornithine; oxalate(2-); Lead; p-Cresol; L-phenylalanine; Protoheme; hydrogenphosphate; Pimelate; (R)-Pantothenate; Propionate; Diphosphate; Phenylpropanoate; L-proline; Putrescine; Pyruvate; D-ribose; L-Rhamnose; Salicin; D-glucitol; selenate; selenite; D-serine; L-serine; Siroheme; sulfate; Spermidine; Succinate; Sucrose; Taurine; taurocholate; taurochenodeoxycholate; Taurodeoxycholic acid; Thiamin; L-threonine; Thymidine; trimethylamine; Trimethylamine N-oxide; Trehalose; L-tryptophan; thiosulfate(2-); tetradecanoate (n-C14:0); L-tyrosine; uracil; Uridine; L-valine; Xanthine; xanthosine; aldehydo-D-xylose; Zinc.

Genes: SEEN953_RS36980, WP_001281271.1, SEEN953_RS39020, SEEN953_RS38430, SEEN953_RS43430, WP_001276120.1, SEEN953_RS32585, SEEN953_RS31835, WP_000918865.1, WP_001141529.1, WP_000016230.1, SEEN953_RS26915, SEEN953_RS42485, SEEN953_RS44825, WP_000072047.1, SEEN953_RS42475, SEEN953_RS26770, SEEN953_RS46520, WP_000513592.1, SEEN953_RS41840, SEEN953_RS36360, SEEN953_RS30680, SEEN953_RS26735, WP_000059093.1, SEEN953_RS42490, SEEN953_RS27955, SEEN953_RS29100, SEEN953_RS37640, SEEN953_RS44900, SEEN953_RS32965, SEEN953_RS28250, SEEN953_RS27970, SEEN953_RS28000, SEEN953_RS37625, SEEN953_RS35905, SEEN953_RS28045, SEEN953_RS38180, SEEN953_RS26050, SEEN953_RS27940, SEEN953_RS36930, SEEN953_RS32595, SEEN953_RS27975, SEEN953_RS45885, SEEN953_RS27795, SEEN953_RS28085, SEEN953_RS27965, SEEN953_RS27590, SEEN953_RS28040, SEEN953_RS29350, SEEN953_RS28050, SEEN953_RS44800, SEEN953_RS35430, SEEN953_RS28090, WP_001285174.1, SEEN953_RS27885, SEEN953_RS29335, SEEN953_RS44695, SEEN953_RS45890, SEEN953_RS40180, SEEN953_RS35470, SEEN953_RS27990, SEEN953_RS34175, SEEN953_RS29705, SEEN953_RS27960, SEEN953_RS25300, SEEN953_RS0123965, SEEN953_RS37620, SEEN953_RS33430, SEEN953_RS39730, SEEN953_RS25310, SEEN953_RS33440, SEEN953_RS44520, SEEN953_RS27935, SEEN953_RS27800, SEEN953_RS27930, SEEN953_RS25305, SEEN953_RS28015, SEEN953_RS28025, SEEN953_RS27585, SEEN953_RS27995, SEEN953_RS27920, SEEN953_RS29105, SEEN953_RS28055, SEEN953_RS0124105, SEEN953_RS28020, SEEN953_RS31760, SEEN953_RS30685, SEEN953_RS27980, SEEN953_RS28030, SEEN953_RS26910, SEEN953_RS37635, SEEN953_RS27485, SEEN953_RS27985, SEEN953_RS28010, SEEN953_RS33115, SEEN953_RS37630, SEEN953_RS28035, SEEN953_RS28005, SEEN953_RS32095, SEEN953_RS33425, SEEN953_RS31765, SEEN953_RS27945, SEEN953_RS25295, SEEN953_RS26885, SEEN953_RS29340, SEEN953_RS25290, SEEN953_RS26920, WP_001120159.1, SEEN953_RS40345, WP_001031038.1, SEEN953_RS27505, SEEN953_RS39545, WP_000239725.1, SEEN953_RS42495, SEEN953_RS27925